# Bacterial chemotaxis - Salmonella enterica subsp. enterica serovar Typhi Ty21a
KEGG pathway sent02030
Organism: Salmonella enterica subsp. enterica serovar Typhi Ty21a (Prokaryotes > Bacteria > Enterobacteria > Salmonella)
Derived from the reference map by orthology, which does not show that the pathway is active here.
Class: Cellular Processes > Cell motility

Chemotaxis is the process by which cells sense chemical gradients in their environment and then move towards more favorable conditions. In chemotaxis, events at the receptors control autophosphorylation of the CheA histidine kinase, and the phosphohistidine is the substrate for the response regulator CheY, which catalyzes the transfer of the phosphoryl group to a conserved aspartate. The resulting CheY-P can interact with the switch mechanism in the motor. This interaction causes a change in behavior, such as in direction or speed of rotation of flagella.

Interactions and regulation (reference wiring, genes placed by orthology)
* TY21A_04870 [cheA] activates TY21A_04895 [cheY], TY21A_04890 [cheB] and TY21A_02795 [cheV] by phosphorylation.
* TY21A_04890 [cheB] activates and inhibits TY21A_20065 [mcp]/TY21A_04880 [tar]/TY21A_15875 [tar] and TY21A_15880 [aer] by demethylation.
* TY21A_15880 [aer] activates the complex of TY21A_04875 [cheW] + TY21A_04870 [cheA].
* TY21A_20065 [mcp]/TY21A_04880 [tar]/TY21A_15875 [tar] activates the complex of TY21A_04875 [cheW] + TY21A_04870 [cheA].
* TY21A_04895 [cheY] acts indirectly on the complex of fliN + fliM + fliG.
* The complex of fliN + fliM + fliG acts indirectly on the complex of TY21A_04860 [motA] + motB.
* TY21A_04885 [cheR] activates and inhibits TY21A_20065 [mcp]/TY21A_04880 [tar]/TY21A_15875 [tar] and TY21A_15880 [aer] by methylation.
* TY21A_04900 [cheZ] inhibits TY21A_04895 [cheY] by dephosphorylation.
* fliN inhibits TY21A_04895 [cheY] by dephosphorylation.
* Maltose activates malE.
* malE activates TY21A_04880 [tar]/TY21A_15875 [tar].
* TY21A_04880 [tar]/TY21A_15875 [tar] activates the complex of TY21A_04875 [cheW] + TY21A_04870 [cheA].
* D-Ribose activates TY21A_18380 [rbsB].
* D-Galactose activates TY21A_03385 [mglB].
* Dipeptide activates TY21A_19740 [dppA].
* L-Aspartate activates TY21A_04880 [tar]/TY21A_15875 [tar].

Genes
* TY21A_20065: methyl-accepting chemotaxis citrate transducer [K03406]
* TY21A_04880: methyl-accepting chemotaxis protein II [K05875]
* TY21A_15875: methyl-accepting chemotaxis protein II [K05875]
* TY21A_15880: aerotaxis receptor protein [K03776]
* malE (TY21A_21020): maltose ABC transporter periplasmic protein [K10108]
* TY21A_18380: D-ribose transporter subunit RbsB [K10439]
* TY21A_03385: D-galactose-binding periplasmic protein precursor [K10540]
* TY21A_19740: periplasmic dipeptide transport protein precursor [K12368]
* TY21A_04870: chemotaxis protein CheA [K03407; EC 2.7.13.3]
* TY21A_04875: purine-binding chemotaxis protein [K03408]
* TY21A_04895: chemotaxis regulatory protein CheY [K03413]
* TY21A_04900: chemotaxis regulator CheZ [K03414]
* TY21A_04890: chemotaxis-specific methylesterase [K03412; EC 3.1.1.61, 3.5.1.44]
* TY21A_02795: putative receptor/regulator protein [K03415]
* TY21A_04885: chemotaxis methyltransferase CheR [K00575; EC 2.1.1.80]
* fliG (TY21A_04655): flagellar motor switch protein G [K02410]
* fliM (TY21A_04625): flagellar motor switch protein FliM [K02416]
* fliN (TY21A_04620): flagellar motor switch protein FliN [K02417]
* TY21A_04860: flagellar motor protein MotA [K02556]
* motB (TY21A_04865): flagellar motor protein MotB [K02557]
